NAD de novo biosynthesis I (from aspartate) in Akkermansia muciniphila
Subsystem of Generated by homology with MetaCyc database (JunGeng/Microbiota-D3), a genome-scale metabolic model of Akkermansia muciniphila. It holds 3 reactions and 3 genes.

1. L-aspartate oxidase (L-ASPARTATE-OXID-RXN), EC 1.4.3.16
   L-aspartate + oxygen → hydrogen peroxide + 2-iminosuccinate + H+  (system)
   Genes: WP_012420120.1

2. quinolinate synthase (QUINOLINATE-SYNTHA-RXN), EC 2.5.1.72
   glycerone phosphate + 2-iminosuccinate → phosphate + quinolinate + 2 H2O  (system)
   Genes: nadA

3. quinolinate phosphoribosyl transferase (decarboxylating);quinolinate phosphoribosyltransferase (decarboxylating);nicotinate-nucleotide pyrophosphorylase (QUINOPRIBOTRANS-RXN), EC 2.4.2.19
   2 H+ + 5-phospho-alpha-D-ribose 1-diphosphate + quinolinate → CO2 + beta-nicotinate D-ribonucleotide + diphosphate  (system)
   Genes: WP_012420303.1